MetaCyc:Rubisco shunt in an organism or community that the file does not name
Subsystem of Model Exported from COBRA Toolbox (emilpaulitz/PCM), a genome-scale metabolic model of an organism or community that the file does not name. It holds 20 reactions and 15 genes.

reaction | equation | compartment | EC | gene rule | PMID
Pyr kinase | Adenosine 5-diphosphate + Phosphoenolpyruvate + H+, proton + 0.00453513 prot_G00194 + 0.00471191 prot_G00742 → Adenosine 5-triphosphate + Pyruvate | chloroplast | 2.7.1.40 | ATTsu_0_1G39050 and ATTsu_0_3G32230 | -
Ru5P kinase | Adenosine 5-triphosphate + Ribulose 5-phosphate + 0.0168559 prot_G00155 → Adenosine 5-diphosphate + H+, proton + Ribulose 1,5-bisphosphate | chloroplast | 2.7.1.19 | ATTsu_0_1G38650 | -
Pyr kinase | Adenosine 5-diphosphate + Phosphoenolpyruvate + H+, proton + 0.00471191 prot_G00742 + 0.00459929 prot_G01246 → Adenosine 5-triphosphate + Pyruvate | chloroplast | 2.7.1.40 | ATTsu_0_3G32230 and ATTsu_0_5G51890 | -
D-Fructose 6-phosphate:D-glyceraldehyde-3-phosphate glycolaldehyde transferase (reversible) | 2 H+, proton + Xylulose 5-phosphate + Erythrose 4-phosphate + 0.173234 prot_G00593 → D-Fructose 6-phosphate + Glyceraldehyde 3-phosphate | chloroplast | 2.2.1.1 | ATTsu_0_2G44480 | -
D-Fructose 6-phosphate:D-glyceraldehyde-3-phosphate glycolaldehyde transferase | D-Fructose 6-phosphate + Glyceraldehyde 3-phosphate + 0.173234 prot_G00593 → 2 H+, proton + Xylulose 5-phosphate + Erythrose 4-phosphate | chloroplast | 2.2.1.1 | ATTsu_0_2G44480 | -
D-Fructose 6-phosphate:D-glyceraldehyde-3-phosphate glycolaldehyde transferase (reversible) | 2 H+, proton + Xylulose 5-phosphate + Erythrose 4-phosphate + 0.173354 prot_G00820 → D-Fructose 6-phosphate + Glyceraldehyde 3-phosphate | chloroplast | 2.2.1.1 | ATTsu_0_3G55980 | -
D-Fructose 6-phosphate:D-glyceraldehyde-3-phosphate glycolaldehyde transferase | D-Fructose 6-phosphate + Glyceraldehyde 3-phosphate + 0.173354 prot_G00820 → 2 H+, proton + Xylulose 5-phosphate + Erythrose 4-phosphate | chloroplast | 2.2.1.1 | ATTsu_0_3G55980 | -
sedoheptulose-7-phosphate:D-glyceraldehyde-3-phosphate glyceronetransferase | 2 H+, proton + Glyceraldehyde 3-phosphate + Sedoheptulose 7-phosphate + 0.849979 prot_G01480 → D-Fructose 6-phosphate + Erythrose 4-phosphate | chloroplast | 2.2.1.2 | ATTsu_0_5G21260 | -
sedoheptulose-7-phosphate:D-glyceraldehyde-3-phosphate glyceronetransferase (reversible) | D-Fructose 6-phosphate + Erythrose 4-phosphate + 0.495503 prot_G01480 → 2 H+, proton + Glyceraldehyde 3-phosphate + Sedoheptulose 7-phosphate | chloroplast | 2.2.1.2 | ATTsu_0_5G21260 | -
D-Ribulose-5-phosphate 3-epimerase (reversible) | Xylulose 5-phosphate + 0.000975235 prot_G01303 → Ribulose 5-phosphate | chloroplast | 5.1.3.1 | ATTsu_0_5G60160 | -
D-Ribulose-5-phosphate 3-epimerase | Ribulose 5-phosphate + 0.000975235 prot_G01303 → Xylulose 5-phosphate | chloroplast | 5.1.3.1 | ATTsu_0_5G60160 | -
RuBisCO | H2O, water + Ribulose 1,5-bisphosphate + CO2, carbon dioxide + 1.14905 prot_G00238 + 3.58774 prot_O03042 → 2 H+, proton + 2 3-Phosphoglycerate + rubisco carboxylation/oxygenation constraint | chloroplast | 4.1.1.39 | ATTsu_0_1G59890 and AtCg00490 | -
D-phosphoglycerate 2,3-phosphomutase (reversible) | 3-Phosphoglycerate + 0.0163941 prot_G00190 → 2-Phosphoglycerate | chloroplast | 5.4.2.11, 5.4.2.12 | ATTsu_0_1G30560 | -
2-phospho-D-glycerate hydro-lyase (phosphoenolpyruvate-forming) | 2-Phosphoglycerate + 0.0517645 prot_G00057 → H2O, water + Phosphoenolpyruvate | chloroplast | 4.2.1.11 | ATTsu_0_1G66510 | -
2-phospho-D-glycerate hydro-lyase (phosphoenolpyruvate-forming) (reversible) | H2O, water + Phosphoenolpyruvate + 0.349452 prot_G00057 → 2-Phosphoglycerate | chloroplast | 4.2.1.11 | ATTsu_0_1G66510 | -
D-phosphoglycerate 2,3-phosphomutase | 2-Phosphoglycerate + 0.00271528 prot_G00190 → 3-Phosphoglycerate | chloroplast | 5.4.2.11, 5.4.2.12 | ATTsu_0_1G30560 | -
D-phosphoglycerate 2,3-phosphomutase (reversible) | 3-Phosphoglycerate + 0.016358 prot_G00036 → 2-Phosphoglycerate | chloroplast | 5.4.2.11, 5.4.2.12 | ATTsu_0_1G70280 | -
D-phosphoglycerate 2,3-phosphomutase | 2-Phosphoglycerate + 0.00270929 prot_G00036 → 3-Phosphoglycerate | chloroplast | 5.4.2.11, 5.4.2.12 | ATTsu_0_1G70280 | -
RuBisCO | H2O, water + Ribulose 1,5-bisphosphate + CO2, carbon dioxide + 1.15244 prot_G01456 + 3.58774 prot_O03042 → 2 H+, proton + 2 3-Phosphoglycerate + rubisco carboxylation/oxygenation constraint | chloroplast | 4.1.1.39 | ATTsu_0_5G38060 and AtCg00490 | -
RuBisCO | H2O, water + Ribulose 1,5-bisphosphate + CO2, carbon dioxide + 1.15257 prot_G01447 + 3.58774 prot_O03042 → 2 H+, proton + 2 3-Phosphoglycerate + rubisco carboxylation/oxygenation constraint | chloroplast | 4.1.1.39 | ATTsu_0_5G38070 and AtCg00490 | -

Genes: ATTsu_0_1G39050, ATTsu_0_3G32230, ATTsu_0_5G51890, ATTsu_0_1G66510, ATTsu_0_2G44480, ATTsu_0_3G55980, ATTsu_0_1G30560, ATTsu_0_1G70280, ATTsu_0_5G60160, ATTsu_0_5G21260, ATTsu_0_1G59890, AtCg00490, ATTsu_0_5G38060, ATTsu_0_5G38070, ATTsu_0_1G38650